Inositol phosphate metabolism in Rhodococcus aetherivorans
Subsystem of KBase model GCF_000982715.1, a genome-scale metabolic model of Rhodococcus aetherivorans. It holds 6 reactions and 5 genes.
The model file names no subsystems; reactions are grouped by the subsystem or pathway that their identifiers have in BiGG, VMH, KEGG or MetaCyc, so a group may be only a fragment of its pathway.

1. 1D-myo-Inositol 1-phosphate phosphohydrolase, EC 3.1.3.25
   H2O + Inositol 1-phosphate → Phosphate + L-Inositol  (cytosol)
   Genes: AAT18_RS12155

2. 2-Deoxy-5-keto-D-gluconic acid 6-phosphate Dihydroxyacetone phosphate-lyase, EC 4.1.2.29
   DKHP ⇌ Glycerone-phosphate + 3-Oxopropanoate  (cytosol)
   Genes: AAT18_RS04360

3. 1D-myo-Inositol 4-phosphate phosphohydrolase, EC 3.1.3.25
   H2O + Inositol 4-phosphate → Phosphate + L-Inositol  (cytosol)
   Genes: AAT18_RS12155

4. 2,4,6/3,5-Pentahydroxycyclohexanone hydro-lyase, EC 4.2.1.44
   2-Inosose → H2O + DKDI  (cytosol)
   Genes: AAT18_RS04345

5. 3D-(3,5/4)-Trihydroxycyclohexane-1,2-dione acylhydrolase (decyclizing), EC 3.7.1.-, 3.7.1.22
   H2O + DKDI → H+ + 5-Deoxy glucuronic acid  (cytosol)
   Genes: AAT18_RS04350

6. 5-Deoxy-glucuranate isomerase, EC 5.3.1.-
   5-Deoxy glucuronic acid ⇌ DKH  (cytosol)
   Genes: AAT18_RS04355